AGORA2 Salmonella enterica subsp enterica serovar Agona str 64 H 00: Purine catabolism
Organism: Salmonella enterica subsp enterica serovar Agona str 64 H 00
17 reactions and 23 genes.

reaction | equation | compartment | EC | gene rule | PMID
5aizc decarboxylase | 5-amino-1-(5-phospho-D-ribosyl)imidazole-4-carboxylate + H+ => 5-amino-1-(5-phospho-D-ribosyl)imidazole + CO2 | cytosol | 4.1.1.21 | (SA64_RS11085 and SA64_RS11090) or SA64_RS11085 or SA64_RS11090 | -
5-Hydroxyisourate amidohydrolase | 5-Hydroxyisourate + H2O <=> 5-Hydroxy-2-oxo-4-ureido-2,5-dihydro-1H-imidazole-5-carboxylate + H+ | cytosol | - | SA64_RS19830 or WP_000126601.1 or WP_000459942.1 | -
Adenosine Deaminase | Adenosine + H2O + H+ => Inosine + Ammonium | cytosol | 3.5.4.4 | WP_000565565.1 or SA64_RS12410 | -
Purine-Nucleoside Phosphorylase (Inosine) | Inosine + phosphate <=> Hypoxanthine + alpha-D-Ribose 1-phosphate | cytosol | 2.4.2.1, 2.4.2.15 | SA64_RS24190 or SA64_RS25870 or (WP_001119748.1 or WP_000224864.1) | -
Purine-Nucleoside Phosphorylase (Deoxyinosine) | Deoxyinosine + phosphate <=> 2-Deoxy-D-ribose 1-phosphate + Hypoxanthine | cytosol | 2.4.2.1, 2.4.2.4 | SA64_RS24190 or SA64_RS25870 or (WP_000224864.1 or WP_001119748.1) | -
Purine-Nucleoside Phosphorylase (Deoxyadenosine) | 2-deoxyadenosine + phosphate <=> 2-Deoxy-D-ribose 1-phosphate + Adenine | cytosol | 2.4.2.1 | SA64_RS24190 or SA64_RS25870 or (WP_001119748.1 or WP_000224864.1) | -
Purine-Nucleoside Phosphorylase (Deoxyguanosine) | Deoxyguanosine + phosphate <=> 2-Deoxy-D-ribose 1-phosphate + Guanine | cytosol | 2.4.2.1, 2.4.2.4 | SA64_RS24190 or SA64_RS25870 or (WP_001119748.1 or WP_000224864.1) | -
Guanine Deaminase | Guanine + H2O + H+ => Ammonium + Xanthine | cytosol | 3.5.4.3 | SA64_RS12410 or WP_000565565.1 | -
Xanthine phosphoribosyltransferase, reversible | Diphosphate + Xanthosine 5-phosphate <=> 5-Phospho-alpha-D-ribose 1-diphosphate + Xanthine | cytosol | 2.4.2.22, 2.4.2.8 | SA64_RS26060 or SA64_RS25560 or WP_001292018.1 | -
Purine-Nucleoside Phosphorylase (Guanosine) | Guanosine + phosphate <=> Guanine + alpha-D-Ribose 1-phosphate | cytosol | 2.4.2.1, 2.4.2.15 | SA64_RS24190 or SA64_RS25870 or (WP_000224864.1 or WP_001119748.1) | -
Purine nucleoside:orthophosphate ribosyltransferase | Nebularine + phosphate <=> Purine + alpha-D-Ribose 1-phosphate | cytosol | - | WP_000224864.1 or WP_001119748.1 | -
adenosine hydrolase | Adenosine + H2O => Adenine + D-ribose | cytosol | 3.2.2.8 | SA64_RS24580 | -
allantoinase | Allantoin + H2O => allantoate + H+ | cytosol | 3.5.2.5 | SA64_RS11035 | -
Allantoate amidinohydrolase | allantoate + H2O <=> (-)-Ureidoglycolate + Urea | cytosol | 3.5.3.4 | WP_000195681.1 | -
ureidoglycolate dehydrogenase | NAD+ + (-)-Ureidoglycolate => H+ + NADH + Oxalureate | cytosol | 1.1.1.154 | (WP_000104231.1 or WP_000703929.1 or SA64_RS11060) or (WP_000104231.1 or WP_000703929.1 or SA64_RS11060) | -
(S)-urdglyc[c]:nad[c]P+ oxidoreductase | NADP+ + (-)-Ureidoglycolate <=> H+ + NADPH + Oxalureate | cytosol | 1.1.1.154 | (SA64_RS11060 or WP_000703929.1 or WP_000104231.1) or (WP_000703929.1 or SA64_RS11060 or WP_000104231.1) | -
5-Nucleotidase (IMP) | H2O + IMP => Inosine + phosphate | cytosol | 3.1.3.5, 3.1.3.99 | SA64_RS22870 or SA64_RS24495 or SA64_RS10895 | -

Genes: SA64_RS11085, SA64_RS11090, SA64_RS19830, WP_000126601.1, WP_000459942.1, WP_000565565.1, SA64_RS12410, SA64_RS24580, WP_000195681.1, SA64_RS11035, SA64_RS22870, SA64_RS24495, SA64_RS10895, WP_000224864.1, WP_001119748.1, SA64_RS24190, SA64_RS25870, WP_000104231.1, WP_000703929.1, SA64_RS11060, SA64_RS26060, SA64_RS25560, WP_001292018.1